One subsystem of UTI89 (PaulineGHG/aucomana), a genome-scale metabolic model of an organism or community that the file does not name: 5 reactions and 7 genes.

1. FabM
   a (2E)-dec-2-enoyl-[acp] <=> a (3Z)-dec-3-enoyl-[acp]  (cytosol)
   Genes: UTI89_C1019

2. RXN0-2141
   a (3Z)-dec-3-enoyl-[acp] + a malonyl-[acp] + H+ => a (5Z)-3-oxododec-5-enoyl-[acp] + a soluble [acyl-carrier protein] + CO2  (cytosol)
   Genes: (UTI89_C1216) or (UTI89_C2608) or (UTI89_C1221)

3. RXN0-2142
   a (5Z)-3-oxododec-5-enoyl-[acp] + NADPH + H+ => a (3R,5Z)-3-hydroxydodec-5-enoyl-[acp] + NADP+  (cytosol)
   Genes: UTI89_C1218

4. RXN0-2144
   a (3R,5Z)-3-hydroxydodec-5-enoyl-[acp] => H2O + a (2E,5Z)-dodeca-3,5-dienoyl-[acp]  (cytosol)
   Genes: (UTI89_C1019) or (UTI89_C0195)

5. RXN0-2145
   a (2E,5Z)-dodeca-3,5-dienoyl-[acp] + NADH + H+ => NAD+ + a (5Z)-dodec-5-enoyl-[acp]  (cytosol)
   Genes: UTI89_C1561

Genes: UTI89_C1019, UTI89_C1216, UTI89_C2608, UTI89_C1221, UTI89_C1218, UTI89_C0195, UTI89_C1561

Subsystem: (5Z)-dodecenoate biosynthesis II